Folate metabolism in Butyricicoccus pullicaecorum 1.2
Subsystem of AGORA 1.03 Butyricicoccus pullicaecorum 1.2, a genome-scale metabolic model of Butyricicoccus pullicaecorum 1.2. It holds 20 reactions and 10 genes.

- meso-2,6-Diaminoheptanedioate + H2O + NADP+ <-> H+ + L-2-Amino-6-oxopimelate + NADPH + Ammonium in the cytosol. Meso-diaminopimelate D-dehydrogenase, encoded by g.31101.CDS.2479.
- ATP + Dihydropteroate + L-glutamate(1-) -> ADP + 7,8-Dihydrofolate + H+ + phosphate in the cytosol. dihydrofolate synthase (EC 6.3.2.12, 6.3.2.17), encoded by 1203606.4.peg.464.
- 5-formyltetrahydrofolate(2-) + H+ <-> H2O + 5,10-Methenyltetrahydrofolate in the cytosol. aminomethyltransferase, encoded by g.31101.CDS.2975.
- H2O + 5,10-Methenyltetrahydrofolate <-> 10-Formyltetrahydrofolate + H+ in the cytosol. Methenyltetrahydrofolate Cyclohydrolase (EC 1.5.1.15, 3.5.4.9), encoded by g.31101.CDS.2106 or (g.31101.CDS.433 and g.31101.CDS.433).
- 10-Formyltetrahydrofolate + ATP + 4 L-glutamate(1-) -> 10-formyltetrahydrofolate-[Glu](5) + ADP + 3 H2O + H+ + phosphate in the cytosol. Folylpolyglutamate Synthetase (10Fthf), encoded by g.31101.CDS.51 and g.31101.CDS.51.
- 5,10-Methylenetetrahydrofolate + NADP+ <-> 5,10-Methenyltetrahydrofolate + NADPH in the cytosol. Methylenetetrahydrofolate Dehydrogenase (NADP) (EC 1.5.1.5), encoded by g.31101.CDS.433 and g.31101.CDS.433.
- 5,10-Methylenetetrahydrofolate + NAD+ <-> 5,10-Methenyltetrahydrofolate + NADH in the cytosol. Methylenetetrahydrofolate Dehydrogenase (NAD) (EC 1.5.1.15), no gene assigned.
- 5-formyltetrahydrofolate(2-) + ATP -> ADP + 5,10-Methenyltetrahydrofolate + phosphate in the cytosol. 5-Formethyltetrahydrofolate Cyclo-Ligase (EC 6.3.3.2), encoded by g.31101.CDS.877.
- 5-Formiminotetrahydrofolate + L-glutamate(1-) <-> N-Formimidoyl-L-glutamate + H+ + 5,6,7,8-Tetrahydrofolate in the cytosol. Glutamate formiminotransferase (EC 2.1.2.5) @ Glutamate formyltransferase, encoded by g.31101.CDS.634.
- 2 NAD+ + 5,6,7,8-Tetrahydrofolate <-> Folate + H+ + 2 NADH in the cytosol. tetrahydrofolate NAD oxidoreductase, encoded by unknown gene.
- ATP + 4 L-glutamate(1-) + 5,6,7,8-Tetrahydrofolate -> pentaglutamyl folate (THF) + ADP + 3 H2O + H+ + phosphate in the cytosol. Folylpolyglutamate Synthetase, encoded by 1203606.4.peg.464.
- ATP + L-glutamate(1-) + 5,6,7,8-Tetrahydrofolate -> ADP + H+ + phosphate + Tetrahydrofolyl-[Glu](2) in the cytosol. TetrahydrofolateL-glutamate gamma-ligase (ADP-forming) (EC 6.3.2.17), encoded by g.31101.CDS.51 and g.31101.CDS.51.
- ATP + Formate + 5,6,7,8-Tetrahydrofolate -> 10-Formyltetrahydrofolate + ADP + phosphate in the cytosol. Formate-Tetrahydrofolate Ligase, encoded by g.31101.CDS.2106.
- Glycine + NAD+ + 5,6,7,8-Tetrahydrofolate -> CO2 + 5,10-Methylenetetrahydrofolate + NADH + Ammonium in the cytosol. Glycine Cleavage System (EC 1.4.4.2, 1.8.1.4, 2.1.2.10), encoded by g.31101.CDS.2975.
- 5-Methyltetrahydrofolate + NADP+ <-> 2 H+ + 5,10-Methylenetetrahydrofolate + NADPH in the cytosol. methylenetetrahydrofolate reductase NADPH2, encoded by g.31101.CDS.1151.
- 5-Methyltetrahydrofolate + NAD+ <-> 2 H+ + 5,10-Methylenetetrahydrofolate + NADH in the cytosol. 5-Methyltetrahydrofolate:NAD+ Oxidoreductase / Ec:1.5.1.20, encoded by g.31101.CDS.1151.
- GTP + H2O -> Formamidopyrimidine nucleoside triphosphate in the cytosol. GTP 7, 8-8, 9-Dihydrolase (EC 3.5.4.16), encoded by g.31101.CDS.951.
- Formamidopyrimidine nucleoside triphosphate + H2O -> 2,5-Diaminopyrimidine nucleoside triphosphate + Formate + H+ in the cytosol. Formamidopyrimidine Nucleoside Triphosphate 7, 8-8, 9-Dihydrolase (EC 3.5.4.16), encoded by g.31101.CDS.951.
- 2,5-Diaminopyrimidine nucleoside triphosphate -> 2,5-Diamino-6-(5-triphosphoryl-3,4-trihydroxy-2-oxopentyl)- amino-4-oxopyrimidine in the cytosol. GTP 7, 8-8, 9-Dihydrolase (EC 3.5.4.16), encoded by g.31101.CDS.951.
- 7,8-dihydroneopterin 3-triphosphate(4-) + H2O -> 2,5-Diamino-6-(5-triphosphoryl-3,4-trihydroxy-2-oxopentyl)- amino-4-oxopyrimidine in the cytosol. 2-Amino-4-Hydroxy-6- (Erythro-1, 2, 3-Trihydroxypropyl) Dihydropteridine Triphosphate 7, 8-8, 9-Dihydrolase (EC 3.5.4.16), encoded by g.31101.CDS.951.